SRR22360817_bin.20 (ParkinsonLab/Chicken_microbiome): hypotaurine degradation
Organism: an organism or community that the file does not name
23 reactions and 2 genes.

- H2O + NADP + 2,5-Dioxopentanoate <-> 2 H+ + NADPH + 2-Oxoglutarate in the cytosol. 2,5-dioxopentanoate:NADP+ 5-oxidoreductase (EC 1.2.1.26), encoded by k141_149502_4_1392. KEGG R00264; MetaNetX MNXR106443.
- H2O + NAD + Acetaldehyde -> 2 H+ + NADH + Acetate in the cytosol. Acetaldehyde:NAD+ oxidoreductase (EC 1.2.1.5), encoded by k141_149502_4_1392. KEGG R00710; MetaNetX MNXR95749.
- 2 H+ + NADH + beta-Alanine <-> H2O + NAD + 3-Aminopropanal in the cytosol. 3-aminopropanal:NAD+ oxidoreductase (EC 1.2.1.19, 1.5.1.35), encoded by k141_149502_4_1392. KEGG R00904; MetaNetX MNXR95748.
- H2O + NAD + D-Glyceraldehyde -> 2 H+ + NADH + Glycerate in the cytosol. D-Glyceraldehyde:NAD+ oxidoreductase (EC 1.2.1.3, 1.1.1.70), encoded by k141_149502_4_1392. KEGG R01752; MetaNetX MNXR100310.
- H2O + NADP + 4-Aminobutanal -> 2 H+ + NADPH + GABA in the cytosol. 4-Aminobutyraldehyde:NAD+ oxidoreductase (EC 1.2.1.3, 1.1.1.70), encoded by k141_149502_4_1392. KEGG R01986; MetaNetX MNXR94991.
- H2O + NAD + 4-Aminobutanal -> 2 H+ + NADH + GABA in the cytosol. 4-aminobutanal:NAD+ 1-oxidoreductase (EC 1.2.1.19, 1.5.1.35), encoded by k141_149502_4_1392. KEGG R02549; MetaNetX MNXR95191.
- H2O + NAD + Indoleacetaldehyde <-> 2 H+ + NADH + Indoleacetate in the cytosol. Indole-3-acetaldehyde:NAD+ oxidoreductase (EC 1.2.1.3, 1.1.1.70), encoded by k141_149502_4_1392. KEGG R02678; MetaNetX MNXR95744.
- H2O + NAD + 2-Propyn-1-al <-> 2 H+ + NADH + Propynoate in the cytosol. 2-Propyn-1-al:NAD+ oxidoreductase (EC 1.2.1.3, 1.1.1.70), encoded by k141_149502_4_1392. KEGG R02940; MetaNetX MNXR107839.
- 2 H2O + NAD + Glucurone -> 3 H+ + NADH + D-Glucarate in the cytosol. D-Glucuronolactone:NAD+ oxidoreductase (EC 1.2.1.3, 1.1.1.70), encoded by k141_149502_4_1392. KEGG R02957; MetaNetX MNXR95753.
- H2O + NAD + 4-Trimethylammoniobutanal <-> 2 H+ + NADH + gamma-butyrobetaine in the cytosol. 4-Trimethylammoniobutanal:NAD+ 1-oxidoreductase (EC 1.2.1.3, 1.1.1.70), encoded by k141_149502_4_1392. KEGG R03283; MetaNetX MNXR108074.
- H2O + NAD + Protocatechuatealdehyde <-> 2 H+ + NADH + Homoprotocatechuate in the cytosol. 3,4-Dihydroxyphenylacetaldehyde:NAD+ oxidoreductase (EC 1.2.1.29), encoded by k141_149502_1_1323. KEGG R03300; MetaNetX MNXR94831.
- H2O + NAD + 3-Oxo-2-methylpropanoate <-> 2 H+ + NADH + Methylmalonate in the cytosol. (S)-Methylmalonate semialdehyde:NAD+ oxidoreductase (EC 1.2.1.3, 1.1.1.70), encoded by k141_149502_4_1392.
- H2O + NAD + Imidazole acetaldehyde <-> 2 H+ + NADH + 4-Imidazoleacetate in the cytosol. Imidazole acetaldehyde:NAD+ oxidoreductase (EC 1.2.1.3, 1.1.1.70), encoded by k141_149502_4_1392. KEGG R04065; MetaNetX MNXR95745.
- H2O + NAD + 3alpha,7alpha-Dihydroxy-5beta-cholestan-26-al <-> 2 H+ + NADH + 3alpha,7alpha-Dihydroxy-5beta-cholestanate in the cytosol. 3alpha,7alpha-Dihydroxy-5beta-cholestan-26-al:NAD+ oxidoreductase (EC 1.2.1.3, 1.1.1.70), encoded by k141_149502_4_1392. KEGG R04506; MetaNetX MNXR108934.
- H2O + NAD + 3,4-Dihydroxymandelaldehyde <-> 2 H+ + NADH + Dihydroxymandelic acid in the cytosol. 3,4-Dihydroxymandelaldehyde:NAD+ oxidoreductase (EC 1.2.1.5), encoded by k141_149502_4_1392. KEGG R04882; MetaNetX MNXR109188.
- H2O + NAD + 3-Methoxy-4-hydroxyphenylglycolaldehyde <-> 2 H+ + NADH + Vanillylmandelic acid in the cytosol. 3-Methoxy-4-hydroxyphenylglycolaldehyde:NAD+ oxidoreductase (EC 1.2.1.5), encoded by k141_149502_4_1392. KEGG R04891; MetaNetX MNXR109196.
- H2O + NAD + 5-Hydroxyindoleacetaldehyde <-> 2 H+ + NADH + 5-Hydroxyindoleacetate in the cytosol. 5-Hydroxyindoleacetaldehyde:NAD+ oxidoreductase (EC 1.2.1.3, 1.1.1.70), encoded by k141_149502_4_1392. KEGG R04903; MetaNetX MNXR109205.
- H2O + NAD + N4-Acetylaminobutanal <-> 2 H+ + NADH + 4-Acetamidobutanoate in the cytosol. N4-Acetylaminobutanal:NAD+ oxidoreductase (EC 1.2.1.3, 1.1.1.70), encoded by k141_149502_4_1392. KEGG R05050; MetaNetX MNXR101805.
- H2O + NAD + 2-Chloroethanal <-> 2 H+ + NADH + Chloroacetic acid in the cytosol. Chloroacetaldehyde:NAD+ oxidoreductase (EC 1.2.1.3, 1.1.1.70), encoded by k141_149502_4_1392. KEGG R05286; MetaNetX MNXR109457.
- H2O + NAD + Perillaldehyde <-> 2 H+ + NADH + Perillic acid in the cytosol. Aldehyde:NAD+ oxidoreductase (EC 1.2.1.3, 1.1.1.70), encoded by k141_149502_4_1392. KEGG R06366; MetaNetX MNXR110183.
- H2O + NAD + octanal <-> 2 H+ + NADH + octanoate in the cytosol. 1-octanal dehydrogenase (NAD+) (EC 1.2.1.3, 1.1.1.70), encoded by k141_149502_4_1392. MetaNetX MNXR95760.
- H2O + NAD + 1-Octanal <-> 2 H+ + NADH + octanoate in the cytosol. fatty aldehyde dehydrogenase (EC 1.2.1.3, 1.1.1.70), encoded by k141_149502_4_1392.
- H2O + NAD + 3-Butyn-1-al <-> 2 H+ + NADH + 3-Butynoate in the cytosol. 3-Butyn-1-al:NAD+ oxidoreductase (EC 1.2.1.3, 1.1.1.70), encoded by k141_149502_4_1392.